EMBL GEMs Lactobacillus panis DSM 6035: TCA cycle
Organism: Lactobacillus panis DSM 6035
3 reactions and 2 genes.
The model file names no subsystems; reactions are grouped by the subsystem or pathway that their identifiers have in BiGG, VMH, KEGG or MetaCyc, so a group may be only a fragment of its pathway.

1. Pyruvate carboxylase, EC 6.4.1.1
   ATP + Bicarbonate + Pyruvate -> ADP + H+ + Oxaloacetate + Phosphate  (cytosol)
   Genes: WP_047769577.1

2. Pyruvate dehydrogenase (dihydrolipoamide dehydrogenase) reversible, EC 1.8.1.4
   NAD+ + Dihydrolipoamide -> H+ + NADH + Lipoamide  (cytosol)
   Genes: WP_047769056.1

3. Oxoglutarate dehydrogenase (lipoamide), EC 1.2.4.2
   2-Oxoglutarate + H+ + Lipoamide <-> CO2 + S Succinyldihydrolipoamide  (cytosol)